1122979.3 (emmamglass/bacterialvaginosis_interactions): beta-Alanine metabolism
Organism: Prevotella amnii DSM 23384 = JCM 14753
3 reactions and 3 genes.
The model file names no subsystems; reactions are grouped by the subsystem or pathway that their identifiers have in BiGG, VMH, KEGG or MetaCyc, so a group may be only a fragment of its pathway.
Gene identifiers with a prefix, such as laj:A0128_11770, appear to be sequence matches in KEGG and can belong to other species.

1. Propanoyl-Coa:(Acceptor) 2,3-Oxidoreductase (rxn32155_c), EC 1.3.99.3
   Acrylyl-CoA + FADH2 -> Propionyl-CoA + FAD  (cytosol)
   Genes: laj:A0128_11770

2. L-Aspartate 1-Carboxy-Lyase (Beta-Alanine-Forming) (rxn00346_c), EC 4.1.1.11, 4.1.1.15
   L-Aspartate + H+ -> beta-Alanine + CO2  (cytosol)
   Genes: pdn:HMPREF9137_2404

3. Pantoate:Beta-Alanine Ligase (Amp-Forming) (rxn35352_c), EC 6.3.2.1
   beta-Alanine + Pantoate + ATP -> PPi + AMP + 2 H+ + PAN  (cytosol)
   Genes: pdn:HMPREF9137_2405

Genes: laj:A0128_11770, pdn:HMPREF9137_2405, pdn:HMPREF9137_2404